# Viral life cycle - HIV-1 - Halorubrum sp. BOL3-1
KEGG pathway halb03250
Organism: Halorubrum sp. BOL3-1 (Prokaryotes > Archaea > Methanobacteriota > Halorubrum)
Derived from the reference map by orthology, which does not show that the pathway is active here.
Class: Genetic Information Processing > Information processing in viruses

## Genes
EKH57_02730: peptidylprolyl isomerase [K03767; EC 5.2.1.8]
EKH57_13275: DNA-directed RNA polymerase, subunit E'' [K15171]
EKH57_07455: transcription elongation factor Spt5 [K15172]
